Model Exported from COBRA Toolbox (hongzhonglu/yeast_GEM_multi_omics_analysis), a genome-scale metabolic model of Saccharomyces cerevisiae S288C: subsystems with one or two reactions

Biotin metabolism
1. 8-amino-7-oxononanoate synthase
   H+ + L-alanine + pimeloyl-CoA -> 8-amino-7-oxononanoate + CO2 + CoA  (cytoplasm)
   Note: model.S(601,77) curated (PR #222)
2. adenosylmethionine-8-amino-7-oxononanoate transaminase
   8-amino-7-oxononanoate + S-adenosyl-L-methionine <-> 7,8-diaminononanoate + S-adenosyl-4-methylthio-2-oxobutanoate  (cytoplasm)
   Genes: BIO3

Fatty acid degradation
1. acetyl-CoA C-acetyltransferase
   2 acetyl-CoA <-> acetoacetyl-CoA + CoA  (cytoplasm)
   Genes: ERG10
2. acetyl-CoA C-acetyltransferase
   2 acetyl-CoA <-> acetoacetyl-CoA + CoA  (cytoplasm)
   Genes: ERG10

Glycosylphosphatidylinositol (gpi)-anchor biosynthesis
1. GPI-anchor assembly, step 8
   6-O-{alpha-D-mannosyl-(1->6)-2-O-[(2-aminoethyl)phosphoryl]-alpha-D-mannosyl-(1->4)-alpha-D-glucosaminyl}-O-acyl-1-phosphatidyl-1D-myo-inositol + dolichyl D-mannosyl phosphate <-> 6-O-{alpha-D-mannosyl-(1->2)-alpha-D-mannosyl-(1->6)-2-O-[(2-aminoethyl)phosphoryl]-alpha-D-mannosyl-(1->4)-alpha-D-glucosaminyl}-O-acyl-1-phosphatidyl-1D-myo-inositol  (cytoplasm)
   Genes: GPI10

C5-branched dibasic acid metabolism
1. spontaneous cis-aconitate(3-) to trans-aconitate
   cis-aconitate <-> trans-aconitate  (cytoplasm)
2. spontaneous cis-aconitate(3-) to trans-aconitate
   cis-aconitate <-> trans-aconitate  (cytoplasm)

Propanoate metabolism
1. methylglyoxal synthase
   dihydroxyacetone phosphate -> methylglyoxal + phosphate  (cytoplasm)

Superoxide metabolism
1. superoxide:superoxide oxidoreductase
   2 H+ + 2 superoxide -> hydrogen peroxide + oxygen  (cytoplasm)
   Genes: SOD1
   Note: added after new annotation (PR #142) | rxnDirection curated (PR #227)

Taurine and hypotaurine metabolism
1. alkaline phosphatase
   H2O + cysteamine S-phosphate -> phosphate + cysteamine  (cytoplasm)
2. Cysteamine:oxygen oxidoreductase
   oxygen + cysteamine -> H+ + hypotaurine  (cytoplasm)